Reactions with no subsystem in an organism or community that the file does not name
Subsystem of SRR22360830_bin.22 (ParkinsonLab/Chicken_microbiome), a genome-scale metabolic model of an organism or community that the file does not name. It holds 101 reactions and 1 gene.

1. Na+/K+-exchanging ATPase
   H2O [cytosol] + ATP [cytosol] + Na+ [cytosol] + K+ [extracellular space] => Phosphate [cytosol] + H+ [cytosol] + ADP [cytosol] + Na+ [extracellular space] + K+ [cytosol]
   Genes: k141_65194_10247_8115

2. Shikimate:NADP+ 5-oxidoreductase, EC 1.1.1.25
   NADP + Shikimate <=> H+ + NADPH + 5-Dehydroshikimate  (cytosol)

3. 2-methyl-branched-chain-acyl-CoA:NAD+ 2-oxidoreductase, EC 1.3.1.52
   H+ + NADH + Tiglyl-CoA => NAD + 2-Methylbutyryl-CoA  (cytosol)

4. b-ketoacyl synthetase (Anteiso-C17:0)
   17 H+ + 12 NADPH + 2-Methylbutyryl-CoA + 6 Malonyl-CoA => 5 H2O + 6 CO2 + 12 NADP + 7 CoA + fa12  (cytosol)

5. FACOAL170(anteiso), EC 6.2.1.2, 6.2.1.3
   ATP + CoA + fa12 => PPi + AMP + fa12coa  (cytosol)

6. anteisoheptadecanoyl-glycerol-3-phosphate O-acyltransferase, EC 2.3.1.15
   Glycerol-3-phosphate + fa12coa => CoA + 1-anteisoheptadecanoyl-sn-glycerol 3-phosphate  (cytosol)

7. anteisoheptadecanoyl-1-acylglycerol-3-phosphate O-acyltransferase, EC 2.3.1.51
   fa12coa + 1-anteisoheptadecanoyl-sn-glycerol 3-phosphate => H+ + CoA + 1,2-dianteisoheptadecanoyl-sn-glycerol 3-phosphate  (cytosol)

8. anteisoheptadecanoyl-phosphatidate cytidylyltransferase, EC 2.7.7.41
   CTP + 1,2-dianteisoheptadecanoyl-sn-glycerol 3-phosphate <=> PPi + H+ + CDP-1,2-dianteisoheptadecanoylglycerol  (cytosol)

9. anteisoheptadecanoyl-CDPdiacylglycerol-serine O-phosphatidyltransferase, EC 2.7.8.8
   L-Serine + CDP-1,2-dianteisoheptadecanoylglycerol => 2 H+ + CMP + Dianteisoheptadecanoylphosphatidylserine  (cytosol)

10. anteisoheptadecanoyl-phosphatidylserine decarboxylase, EC 4.1.1.65
   2 H+ + Dianteisoheptadecanoylphosphatidylserine <=> CO2 + Dianteisoheptadecanoylphosphatidylethanolamine  (cytosol)

11. Bacterial Gram-positive biomass reaction
   36.5026 H2O + 41.3099 ATP + 0.131709 L-Methionine + 0.00516549 S-Adenosyl-L-methionine + 0.00516549 NAD + 0.0434226 UTP + 0.31049 L-Alanine + 0.475007 Glycine + 0.0652348 GTP + 0.224428 L-Arginine + 0.0401911 CTP + 0.302882 L-Glutamine + 0.302882 L-Glutamate + 0.00516549 NADP + 0.25153 L-Serine + 0.00516549 Tetrahydrofolate + 0.0142772 dATP + 0.21682 L-Threonine + 0.00516549 10-Formyltetrahydrofolate + 0.02779 dGTP + 0.00516549 CoA + 0.375631 L-Lysine + 0.00189231 Bactoprenyl diphosphate + 0.00516549 TPP + 0.00729432 Mn2+ + 0.00729432 Zn2+ + 0.172125 L-Aspartate + 0.0950965 L-Histidine + 0.186865 L-Proline + 0.00729432 Co2+ + 0.357087 L-Valine + 0.00729432 fe3 + 0.0660921 L-Cysteine + 0.00729432 Ca2+ + 0.00729432 Cu2+ + 0.00729432 Fe2+ + 0.128856 L-Tyrosine + 0.172125 L-Asparagine + 0.313819 L-Isoleucine + 0.0632392 L-Tryptophan + 0.00516549 ACP + 0.00729432 K+ + 0.00729432 Mg + 0.00189231 Stearoyllipoteichoic acid (n=24), linked, unsubstituted + 0.00189231 Isoheptadecanoyllipoteichoic acid (n=24), linked, unsubstituted + 0.00189231 Anteisoheptadecanoyllipoteichoic acid (n=24), linked, unsubstituted + 0.02779 dCTP + 0.0142772 TTP + 0.403209 L-Leucine + 0.204458 L-Phenylalanine + 0.00729432 Sulfate + 0.00729432 Cl- + 0.00516549 GSH + 0.00516549 FAD + 0.00516549 Putrescine + 0.00516549 Spermidine + 0.00516549 5-Methyltetrahydrofolate + 0.00516549 Pyridoxal phosphate + 0.00516549 Riboflavin + 0.00516549 Heme + 0.00516549 Calomide + 0.00516549 Siroheme + 0.00868944 Phosphatidylglycerol dioctadecanoyl + 0.00868944 Stearoylcardiolipin (B. subtilis) + 0.00868944 Diisoheptadecanoylphosphatidylglycerol + 0.00868944 Isoheptadecanoylcardiolipin (B. subtilis) + 0.00868944 Dianteisoheptadecanoylphosphatidylglycerol + 0.00868944 Anteisoheptadecanoylcardiolipin (B. subtilis) + 0.00868944 phosphatidylethanolamine dioctadecanoyl + 0.00868944 Dianteisoheptadecanoylphosphatidylethanolamine + 0.00868944 Diisoheptadecanoylphosphatidylethanolamine + 0.00189231 tcam + 0.00189231 Peptidoglycan polymer (n subunits) + 0.00189231 glycerol teichoic acid (n=45), linked, unsubstituted + 0.00189231 glycerol teichoic acid (n=45), linked, D-ala substituted + 0.00189231 glycerol teichoic acid (n=45), linked, glucose substituted + 0.00189231 Stearoyllipoteichoic acid (n=24), linked, glucose substituted + 0.00189231 Isoheptadecanoyllipoteichoic acid (n=24), linked, glucose substituted + 0.00189231 Anteisoheptadecanoyllipoteichoic acid (n=24), linked, glucose substituted + 0.00189231 Stearoyllipoteichoic acid (n=24), linked, N-acetyl-D-glucosamine + 0.00189231 Isoheptadecanoyllipoteichoic acid (n=24), linked, N-acetyl-D-glucosamine + 0.00189231 Anteisoheptadecanoyllipoteichoic acid (n=24), linked, N-acetyl-D-glucosamine + 0.00189231 Stearoyllipoteichoic acid (n=24), linked, D-alanine substituted + 0.00189231 Isoheptadecanoyllipoteichoic acid (n=24), linked, D-alanine substituted + 0.00189231 Anteisoheptadecanoyllipoteichoic acid (n=24), linked, D-alanine substituted => 0.285898 PPi + 41.2497 Phosphate + 41.257 H+ + 41.257 ADP + 0.00516549 apo-ACP + 0.00516549 Dimethylbenzimidazole + 0.00516549 Cobinamide + 0.00756924 Peptidoglycan polymer (n-1 subunits) + Biomass  (cytosol)

12. Teichoic acid (unsubstituted) export, EC 7.5.2.4, 3.6.3.40
   Prenol-45n teichoic acid + Peptidoglycan polymer (n-1 subunits) <=> H+ + Undecaprenylphosphate + glycerol teichoic acid (n=45), linked, unsubstituted  (cytosol)

13. Teichoic acid (glucose substituted) export, EC 7.5.2.4, 3.6.3.40
   Peptidoglycan polymer (n-1 subunits) + Prenol-45n teichoic acid-glucose substituted <=> H+ + Undecaprenylphosphate + glycerol teichoic acid (n=45), linked, glucose substituted  (cytosol)

14. Teichoic acid (D-alanine substituted) export, EC 7.5.2.4, 3.6.3.40
   Peptidoglycan polymer (n-1 subunits) + Prenol-45n teichoic acid-alanine substituted <=> H+ + Undecaprenylphosphate + glycerol teichoic acid (n=45), linked, D-ala substituted  (cytosol)

15. Peptidoglycan subunit synthesis
   Undecaprenyl-diphospho-N-acetylmuramoyl--N-acetylglucosamine-L-ala-D-glu-meso-2-6-diaminopimeloyl-D-ala-D-ala + Peptidoglycan polymer (n-1 subunits) <=> Bactoprenyl diphosphate + Peptidoglycan polymer (n subunits)  (cytosol)

16. anteisoheptadecanoyl-CDPdiacylglycerol:sn-glycerol-3-phosphate 3-phosphatidyltransferase, EC 2.7.8.5
   Glycerol-3-phosphate + CDP-1,2-dianteisoheptadecanoylglycerol <=> CMP + Dianteisoheptadecanoylphosphatidylglycerophosphate  (cytosol)

17. anteisoheptadecanoyl-Phosphatidylglycerophosphate phosphohydrolase, EC 3.1.3.27
   H2O + Dianteisoheptadecanoylphosphatidylglycerophosphate => Phosphate + H+ + Dianteisoheptadecanoylphosphatidylglycerol  (cytosol)

18. anteisoheptadecanoyl-cardiolipin synthase
   2 Dianteisoheptadecanoylphosphatidylglycerol <=> Glycerol + Anteisoheptadecanoylcardiolipin (B. subtilis)  (cytosol)

19. sn-Glycerol-3-phosphate:D-glucose 6-phosphotransferase, EC 2.7.1.142
   Glycerol-3-phosphate + D-Glucose <=> D-glucose-6-phosphate + Glycerol  (cytosol)
   KEGG R00850; MetaNetX MNXR106714

20. D-glucose-6-phosphate aldose-ketose-isomerase, EC 5.3.1.9
   D-glucose-6-phosphate <=> D-fructose-6-phosphate  (cytosol)
   KEGG R00771; MetaNetX MNXR106678

21. Glucosamine-6-phosphate deaminase
   H2O + D-Glucosamine1-phosphate <=> NH3 + D-fructose-6-phosphate  (cytosol)

22. stearoyl-cardiolipin synthase
   2 Phosphatidylglycerol dioctadecanoyl <=> Glycerol + Stearoylcardiolipin (B. subtilis)  (cytosol)

23. isoheptadecanoyl-cardiolipin synthase
   2 Diisoheptadecanoylphosphatidylglycerol <=> Glycerol + Isoheptadecanoylcardiolipin (B. subtilis)  (cytosol)

24. Glycerol hydro-lyase, EC 4.2.1.30
   Glycerol => H2O + L-Lactaldehyde  (cytosol)

25. anteisoheptadecanoyl-phosphatidic acid phosphatase, EC 3.1.3.4
   H2O + 1,2-dianteisoheptadecanoyl-sn-glycerol 3-phosphate => Phosphate + H+ + 1,2-Dianteisoheptadecanoyl-sn-glycerol  (cytosol)

26. anteisoheptadecanoyl-UDP-glucosyltransferase (monoglucosyl)
   UDP-glucose + 1,2-Dianteisoheptadecanoyl-sn-glycerol <=> UDP + Monoglucosyl-1,2 dianteisoheptadecanoylglycerol  (cytosol)

27. anteisoheptadecanoyl-UDP-glucosyltransferase (diglucosyl)
   UDP-glucose + Monoglucosyl-1,2 dianteisoheptadecanoylglycerol <=> UDP + Diglucosyl-1,2 dianteisoheptadecanoylglycerol  (cytosol)

28. rxn11035
   H+ + FAD + 2-Methylbutyryl-CoA <=> FADH2 + tigyl-CoA  (cytosol)

29. rxn11185
   H2O + tigyl-CoA <=> 2-methyl-3-hydroxy-butyryl-CoA  (cytosol)

30. L-aspartate:NADP+ oxidoreductase (deaminating), EC 1.4.1.21
   H2O + NADP + L-Aspartate <=> H+ + NH3 + NADPH + Oxaloacetate  (cytosol)
   KEGG R07165; MetaNetX MNXR110864

31. 2C-methyl-D-erythritol 2,4 cyclodiphosphate dehydratase
   H+ + NADH + 2-C-methyl-D-erythritol2-4-cyclodiphosphate => H2O + NAD + 1-Hydroxy-2-methyl-2-butenyl 4-diphosphate  (cytosol)

32. 2-oxoglutarate synthase (rev), EC 1.2.7.3
   H+ + CO2 + 2 Reducedferredoxin + Succinyl-CoA <=> CoA + 2-Oxoglutarate + 2 Oxidizedferredoxin  (cytosol)

33. methylene tetrahydrofolate reductase (bifurcating)
   2 NAD + 2 Reducedferredoxin + 5-Methyltetrahydrofolate <=> 2 NADH + 5-10-Methylenetetrahydrofolate + 2 Oxidizedferredoxin  (cytosol)

34. pyridoxine 5'-phosphate oxidase (anaerboic, EC 1.4.3.5
   NAD + Pyridoxine phosphate <=> H+ + NADH + Pyridoxal phosphate  (cytosol)

35. protoporphyrinogen oxidase (anaerobic), EC 1.3.3.4
   3 Fumarate + ProtoporphyrinogenIX => Protoporphyrin + 3 Succinate  (cytosol)

36. UDP-N-acetylglucosamine pyrophosphorylase
   UTP + N-Acetyl-D-glucosamine1-phosphate => PPi + UDP-N-acetyl-D-galactosamine  (cytosol)

37. TECA4S
   H2O + 30 UDP-glucose + 30 UDP-N-acetyl-D-galactosamine <=> 30 H+ + 30 UDP + 30 UMP + tcam  (cytosol)

38. mevalonate kinase (utp)
   UTP + Mevalonic acid => H+ + UDP + 5-phosphomevalonate  (cytosol)

39. phosphomevalonate dehydratase
   5-phosphomevalonate => H2O + trans-anhydromevalonate 5-phosphate-c0  (cytosol)

40. anhydromevalonate phosphate decarboxylase, EC 4.1.1.33
   H+ + trans-anhydromevalonate 5-phosphate-c0 => CO2 + Isopentenyl phosphate  (cytosol)

41. phosphopantothenate-cysteine ligase
   CTP + L-Cysteine + 4-phosphopantothenate => Phosphate + H+ + CDP + (R)-4'-Phosphopantothenoyl-L-cysteine  (cytosol)

42. phosphoribosylaminoimidazole carboxylase (ATP-dependent)
   H2O + ATP + CO2 + AIR => Phosphate + 2 H+ + ADP + 5'-Phosphoribosyl-4-carboxy-5-aminoimidazole  (cytosol)

43. choline dehydrogenase (FAD-dependent), EC 1.1.99.1
   H+ + Choline + FAD => Betaine aldehyde + FADH2  (cytosol)

44. D-alanine-poly(phosphoribitol) ligase, EC 6.1.1.13
   45 ATP + 45 D-Alanine + Prenol-45n teichoic acid => 45 PPi + 90 H+ + 45 AMP + Prenol-45n teichoic acid-alanine substituted  (cytosol)

45. Poly(glycerol-phosphate) alpha-glucosyltransferase, EC 2.4.1.52
   45 UDP-glucose + Prenol-45n teichoic acid <=> 45 UDP + Prenol-45n teichoic acid-glucose substituted  (cytosol)

46. stearoyl-1-acylglycerol-3-phosphate O-acyltransferase, EC 2.3.1.51
   H+ + strcoa + 1-octadecanoyl-sn-glycerol 3-phosphate => CoA + 1,2-dioctadecanoyl-sn-glycerol 3-phosphate  (cytosol)

47. CDP-diacylglycerol synthetase (n-C18:0), EC 2.7.7.41
   CTP + 1,2-dioctadecanoyl-sn-glycerol 3-phosphate => PPi + H+ + CDP-1,2-dioctadecanoylglycerol  (cytosol)

48. Phosphatidylglycerol synthase (n-C18:0), EC 2.7.8.5
   Glycerol-3-phosphate + CDP-1,2-dioctadecanoylglycerol => CMP + Phosphatidylglycerophosphate dioctadecanoyl  (cytosol)

49. phosphatidylglycerol phosphate phosphatase (n-C18:0), EC 3.1.3.27
   H2O + Phosphatidylglycerophosphate dioctadecanoyl => Phosphate + H+ + Phosphatidylglycerol dioctadecanoyl  (cytosol)

50. Phosphatidylserine syntase (n-C18:0), EC 2.7.8.8
   L-Serine + CDP-1,2-dioctadecanoylglycerol => 2 H+ + CMP + phosphatidylserine dioctadecanoyl  (cytosol)

51. Phosphatidylserine decarboxylase (n-C18:0), EC 4.1.1.65
   2 H+ + phosphatidylserine dioctadecanoyl => CO2 + phosphatidylethanolamine dioctadecanoyl  (cytosol)

52. Phosphatidate phosphatase (n-C18:0), EC 3.1.3.4
   H2O + 1,2-dioctadecanoyl-sn-glycerol 3-phosphate => Phosphate + H+ + 1,2-Diacyl-sn-glycerol dioctadecanoyl  (cytosol)

53. stearoyl-UDP-glucosyltransferase (monoglucosyl)
   UDP-glucose + 1,2-Diacyl-sn-glycerol dioctadecanoyl <=> UDP + Monoglucosyl-1,2 distearoylglycerol  (cytosol)

54. stearoyl-UDP-glucosyltransferase (diglucosyl)
   UDP-glucose + Monoglucosyl-1,2 distearoylglycerol <=> UDP + Diglucosyl-1,2 distearoylglycerol  (cytosol)

55. stearoyl-lipoteichoic acid synthesis (n=24), linked, glucose substituted, EC 2.4.1.52
   24 UDP-glucose + Stearoyllipoteichoic acid (n=24), linked, unsubstituted <=> 24 UDP + Stearoyllipoteichoic acid (n=24), linked, glucose substituted  (cytosol)

56. isoheptadecanoyl-lipoteichoic acid synthesis (n=24), linked, glucose substituted, EC 2.4.1.52
   24 UDP-glucose + Isoheptadecanoyllipoteichoic acid (n=24), linked, unsubstituted <=> 24 UDP + Isoheptadecanoyllipoteichoic acid (n=24), linked, glucose substituted  (cytosol)

57. anteisoheptadecanoyl-lipoteichoic acid synthesis (n=24), linked, glucose substituted, EC 2.4.1.52
   24 UDP-glucose + Anteisoheptadecanoyllipoteichoic acid (n=24), linked, unsubstituted <=> 24 UDP + Anteisoheptadecanoyllipoteichoic acid (n=24), linked, glucose substituted  (cytosol)

58. stearoyl-lipoteichoic acid synthesis (n=24), linked, N-acetylglucosamine substituted, EC 2.7.8.-
   24 UDP-N-acetylglucosamine + Stearoyllipoteichoic acid (n=24), linked, unsubstituted <=> 24 UDP + Stearoyllipoteichoic acid (n=24), linked, N-acetyl-D-glucosamine  (cytosol)

59. isoheptadecanoyl-lipoteichoic acid synthesis (n=24), linked, N-acetylglucosamine substituted, EC 2.7.8.-
   24 UDP-N-acetylglucosamine + Isoheptadecanoyllipoteichoic acid (n=24), linked, unsubstituted <=> 24 UDP + Isoheptadecanoyllipoteichoic acid (n=24), linked, N-acetyl-D-glucosamine  (cytosol)

60. anteisoheptadecanoyl-lipoteichoic acid synthesis (n=24), linked, N-acetylglucosamine substituted, EC 2.7.8.-
   24 UDP-N-acetylglucosamine + Anteisoheptadecanoyllipoteichoic acid (n=24), linked, unsubstituted <=> 24 UDP + Anteisoheptadecanoyllipoteichoic acid (n=24), linked, N-acetyl-D-glucosamine  (cytosol)

61. stearoyl-lipoteichoic acid synthesis (n=24), unlinked, D-alanine substituted
   24 ATP + 24 D-Alanine + Stearoyllipoteichoic acid (n=24), linked, unsubstituted => 24 PPi + 48 H+ + 24 AMP + Stearoyllipoteichoic acid (n=24), linked, D-alanine substituted  (cytosol)

62. isoheptadecanoyl-lipoteichoic acid synthesis (n=24), unlinked, D-alanine substituted
   24 ATP + 24 D-Alanine + Isoheptadecanoyllipoteichoic acid (n=24), linked, unsubstituted => 24 PPi + 48 H+ + 24 AMP + Isoheptadecanoyllipoteichoic acid (n=24), linked, D-alanine substituted  (cytosol)

63. anteisoheptadecanoyl-lipoteichoic acid synthesis (n=24), unlinked, D-alanine substituted
   24 ATP + 24 D-Alanine + Anteisoheptadecanoyllipoteichoic acid (n=24), linked, unsubstituted => 24 PPi + 48 H+ + 24 AMP + Anteisoheptadecanoyllipoteichoic acid (n=24), linked, D-alanine substituted  (cytosol)

64. sirohydrochlorin dehydrogenase (NAD)
   NAD + Precorrin 2 <=> 2 H+ + NADH + sirohydrochlorin 2  (cytosol)

65. sirohydrochlorin ferrochetalase
   Fe2+ + sirohydrochlorin 2 <=> 2 H+ + Siroheme  (cytosol)

66. adenosine kinase
   dGTP + Adenosine => H+ + AMP + dGDP  (cytosol)

67. rxn11139
   Phosphate + Maltose <=> Glucose-1-phosphate + D-Glucose  (cytosol)

68. rxn11165
   Phosphoenolpyruvate + 3-phosphoshikimate <=> Phosphate + 5-enolpyruvyl-3-phosphoshikimate  (cytosol)

69. rxn11038
   5-enolpyruvyl-3-phosphoshikimate <=> Phosphate + Chorismate  (cytosol)

70. acetyl-CoA carboxylase carboxyl transferase subunit alpha
   H2O + ATP + CO2 + Acetyl-CoA => Phosphate + 2 H+ + ADP + Malonyl-CoA  (cytosol)

71. b-ketoacyl synthetase (Iso-C17:0)
   17 H+ + 12 NADPH + Isovaleryl-CoA + 6 Malonyl-CoA => 5 H2O + 6 CO2 + 12 NADP + 7 CoA + fa11  (cytosol)

72. FACOAL170(ISO), EC 6.2.1.2, 6.2.1.3
   ATP + CoA + fa11 => PPi + AMP + fa11coa  (cytosol)

73. isoheptadecanoyl-glycerol-3-phosphate O-acyltransferase, EC 2.3.1.15
   Glycerol-3-phosphate + fa11coa => CoA + 1-isoheptadecanoyl-sn-glycerol 3-phosphate  (cytosol)

74. isoheptadecanoyl-1-acylglycerol-3-phosphate O-acyltransferase, EC 2.3.1.51
   fa11coa + 1-isoheptadecanoyl-sn-glycerol 3-phosphate => H+ + CoA + 1,2-diisoheptadecanoyl-sn-glycerol 3-phosphate  (cytosol)

75. isoheptadecanoyl-phosphatidate cytidylyltransferase, EC 2.7.7.41
   CTP + 1,2-diisoheptadecanoyl-sn-glycerol 3-phosphate <=> PPi + H+ + CDP-1,2-diisoheptadecanoylglycerol  (cytosol)

76. isoheptadecanoyl-CDPdiacylglycerol-serine O-phosphatidyltransferase, EC 2.7.8.8
   L-Serine + CDP-1,2-diisoheptadecanoylglycerol => 2 H+ + CMP + Diisoheptadecanoylphosphatidylserine  (cytosol)

77. isoheptadecanoyl-phosphatidylserine decarboxylase, EC 4.1.1.65
   2 H+ + Diisoheptadecanoylphosphatidylserine <=> CO2 + Diisoheptadecanoylphosphatidylethanolamine  (cytosol)

78. isoheptadecanoyl-CDPdiacylglycerol:sn-glycerol-3-phosphate 3-phosphatidyltransferase, EC 2.7.8.5
   Glycerol-3-phosphate + CDP-1,2-diisoheptadecanoylglycerol <=> CMP + Diisoheptadecanoylphosphatidylglycerophosphate  (cytosol)

79. isoheptadecanoyl-Phosphatidylglycerophosphate phosphohydrolase, EC 3.1.3.27
   H2O + Diisoheptadecanoylphosphatidylglycerophosphate => Phosphate + H+ + Diisoheptadecanoylphosphatidylglycerol  (cytosol)

80. isoheptadecanoyl-phosphatidic acid phosphatase, EC 3.1.3.4
   H2O + 1,2-diisoheptadecanoyl-sn-glycerol 3-phosphate => Phosphate + H+ + 1,2-Diisoheptadecanoyl-sn-glycerol  (cytosol)

81. isoheptadecanoyl-UDP-glucosyltransferase (monoglucosyl)
   UDP-glucose + 1,2-Diisoheptadecanoyl-sn-glycerol <=> UDP + Monoglucosyl-1,2 diisoheptadecanoylglycerol  (cytosol)

82. isoheptadecanoyl-UDP-glucosyltransferase (diglucosyl)
   UDP-glucose + Monoglucosyl-1,2 diisoheptadecanoylglycerol <=> UDP + Diglucosyl-1,2 diisoheptadecanoylglycerol  (cytosol)

83. 3-dehydroquinate dehydratase
   5-Dehydroquinate => H2O + 5-Dehydroshikimate  (cytosol)

84. acetyl-CoA:corrinoid protein O-acetyltransferase, EC 2.3.1.169
   2 H+ + Acetyl-CoA + Corrinoid <=> CoA + CO + Methylcorrinoid  (cytosol)
   KEGG R08433; MetaNetX MNXR111978

85. dimethylglycine dehydrogenase, EC 1.5.99.2
   H2O + H+ + FAD + Dimethylglycine <=> Formaldehyde + Sarcosine + FADH2  (cytosol)

86. Dihydroneopterin aldolase
   Dihydroneopterin <=> Glycolaldehyde + 2-amino-6-(hydroxymethyl)-7,8-dihydropteridin-4-ol  (cytosol)

87. Dihydropteroate synthase
   ABEE + 2-amino-6-(hydroxymethyl)-7,8-dihydropteridin-4-ol <=> H2O + Dihydropteroate  (cytosol)

88. 3,4 Dihydroxy-2-butanone-4-phosphate synthase
   ribose-5-phosphate => H+ + Formate + 3-4-dihydroxy-2-butanone4-phosphate  (cytosol)

89. S-methyl-5-thioribose-1-phosphate isomerase
   5-Deoxyribose-1-phosphate <=> 5-deoxy-D-ribulose-1-phosphate-c0  (cytosol)

90. 5-deoxyribulose-1-phosphate aldolase
   5-deoxy-D-ribulose-1-phosphate-c0 <=> Acetaldehyde + Glycerone-phosphate  (cytosol)

91. L-aspartate oxidase
   Glycerone-phosphate + L-Aspartate + FAD => 2 H2O + Phosphate + Quinolinate + FADH2  (cytosol)

92. N-acetylglucosaminidase, extracellular
   H2O + N-Acetyl-beta-D-glucosaminyl-1,6-(N-acetyl-beta-D-glucosaminyl-1,3)- N-acetyl-D-galactosaminyl-R => N-Acetyl-D-glucosamine + N-Acetyl-beta-D-glucosaminyl-1,3-N-acetyl-D-galactosaminyl-R  (extracellular space)

93. alpha or beta glcosidase (acting on maltotridecaose), EC 3.2.1.1
   6 H2O + Maltotridecaose => D-Glucose + 6 Maltose  (extracellular space)

94. alpha or beta glcosidase (acting on maltooctaose), EC 3.2.1.1
   3 H2O + Maltooctaose => 4 Maltose  (extracellular space)

95. alpha or beta glcosidase (acting on maltohexose), EC 3.2.1.1
   2 H2O + Maltohexaose => 3 Maltose  (extracellular space)

96. alpha or beta glcosidase (acting on maltoundecaose), EC 3.2.1.1
   5 H2O + Maltoundecaose => D-Glucose + 5 Maltose  (extracellular space)

97. D-Amino acid dehydrogenase, EC 1.4.99.6
   H2O + H+ + D-Alanine + FAD => NH3 + Pyruvate + FADH2  (cytosol)

98. Gal-beta1->3GalNAc-beta1->4Gal-beta1->4Glc-beta1->1'Cer galactohydrolase, EC 3.2.1.23
   H2O + GA1 => Galactose + GA2  (cytosol)
   KEGG R05112, R05994; MetaNetX MNXR109324

99. glycosyl hydrolase family 35 protein, EC 3.2.1.23
   H2O + GM1 <=> Galactose + GM2  (cytosol)

100. Gal-beta1->3GalNAc-beta1->4Gal-beta1->4Glc-beta1->1'Cer galactohydrolase, EC 3.2.1.23
   H2O + GA1 => beta D-Galactose + GA2  (cytosol)

101. Gal-beta1->3GalNAc-beta1->4Gal-beta1->4Glc-beta1->1'Cer galactohydrolase, EC 3.2.1.23
   H2O + GA1 => GA2 + alpha-D-Galactose  (cytosol)